Pentose phosphate pathway - Rickettsia rickettsii Brazil
KEGG pathway rrb00030
Organism: Rickettsia rickettsii Brazil (Prokaryotes > Bacteria > Alphaproteobacteria > Rickettsia)
The steps and any description are KEGG's general ones. This genome's genes are matched to them by orthology.
Class: Metabolism > Carbohydrate metabolism

The pentose phosphate pathway is a process of glucose turnover that produces NADPH as reducing equivalents and pentoses as essential parts of nucleotides. There are two different phases in the pathway. One is irreversible oxidative phase in which glucose-6P is converted to ribulose-5P by oxidative decarboxylation, and NADPH is generated. The other is reversible non-oxidative phase in which phosphorylated sugars are interconverted to generate xylulose-5P, ribulose-5P, and ribose-5P. Phosphoribosyl pyrophosphate (PRPP) formed from ribose-5P is an activated compound used in the biosynthesis of histidine and purine/pyrimidine nucleotides. This pathway map also shows the Entner-Doudoroff pathway where 6-P-gluconate is dehydrated and then cleaved into pyruvate and glyceraldehyde-3P.

Reactions
- D-Ribulose 5-phosphate <=> D-Ribose 5-phosphate. D-Ribose 5-phosphate <=> D-Ribulose 5-phosphate (R01056, EC 5.3.1.6). Catalysed by ribose 5-phosphate isomerase B: RPN_04635.
